One subsystem of blankName (saracardoso/Metabolic_Models), a genome-scale metabolic model of Homo sapiens: 62 reactions and 18 genes.

1. MAR03925, EC 1.5.1.34
   dihydrobiopterin + H+ + NADH <-> NAD+ + tetrahydrobiopterin  (cytosol)
   Genes: QDPR
   Evidence: PMID 7317032
   KEGG R01793; MetaNetX MNXR107172, MNXR97436

2. MAR04654, EC 1.5.1.3
   folate + NADH <-> dihydrofolate + NAD+  (cytosol)
   Genes: DHFR2 or DHFR
   Evidence: PMID 15153070, 1631094, 6882460
   KEGG R02235; MetaNetX MNXR97399

3. MAR04332, EC 1.5.1.3
   dihydrofolate + H+ + NADH <-> NAD+ + THF  (cytosol)
   Genes: DHFR2 or DHFR
   Evidence: PMID 15153070, 1631094, 6882460
   KEGG R00936; MetaNetX MNXR97402

4. MAR03972
   formaldehyde + THF -> 5,10-methylene-THF + H2O  (cytosol)
   KEGG R09093 Closed in the default model.

5. MAR04442, EC 1.5.1.5
   5,10-methenyl-THF + NADPH <-> 5,10-methylene-THF + NADP+  (cytosol)
   Genes: MTHFD1
   Evidence: PMID 12937168, 14597174, 15033905, 16171773, 23838, 3053686, 8218174
   KEGG R01220; MetaNetX MNXR101749

6. MAR04446, EC 1.5.1.20
   5,10-methylene-THF + 2 H+ + NADPH -> 5-methyl-THF + NADP+  (cytosol)
   Genes: MTHFR
   Evidence: PMID 7920641
   KEGG R01224; MetaNetX MNXR101752 Closed in the default model.

7. MAR04448, EC 1.5.1.20
   5,10-methylene-THF + 2 H+ + NADH -> 5-methyl-THF + NAD+  (cytosol)
   Genes: MTHFR
   Evidence: PMID 1119805, 2383427
   KEGG R07168; MetaNetX MNXR101751 Closed in the default model.

8. MAR08144, EC 1.5.1.5
   5,10-methenyl-THF + NADH <-> 5,10-methylene-THF + NAD+  (cytosol)
   Genes: MTHFD1
   KEGG R01218; MetaNetX MNXR101750

9. MAR04333, EC 1.5.1.3
   dihydrofolate + H+ + NADPH <-> NADP+ + THF  (cytosol)
   Genes: DHFR2 or DHFR
   Evidence: PMID 15153070, 16171773, 1631094, 6882460, 962851
   KEGG R00939; MetaNetX MNXR97401

10. MAR04338, EC 3.5.4.9, 6.3.4.3
   ATP + formate + THF -> 10-formyl-THF + ADP + Pi  (cytosol)
   Genes: MTHFD1
   Evidence: PMID 12024029, 16171773, 3053686
   KEGG R00943; MetaNetX MNXR99672

11. MAR04336, EC 1.5.1.6
   10-formyl-THF + H2O + NADP+ -> CO2 + H+ + NADPH + THF  (cytosol)
   Genes: ALDH1L2 or ALDH1L1
   Evidence: PMID 10204077, 12065246, 2733692, 3196754
   KEGG R00941; MetaNetX MNXR99670 Closed in the default model.

12. MAR08108, EC 6.3.2.17
   4 ATP + 4 glutamate + THF -> 4 ADP + 4 H+ + pentaglutamyl-folate(THF) + 4 Pi  (cytosol)
   Genes: FPGS
   MetaNetX MNXR99625

13. MAR08109, EC 6.3.2.17
   ATP + glutamate + pentaglutamyl-folate(THF) -> ADP + H+ + hexaglutamyl-folate(THF) + Pi  (cytosol)
   Genes: FPGS
   MetaNetX MNXR99626

14. MAR08110, EC 6.3.2.17
   ATP + glutamate + hexaglutamyl-folate(THF) -> ADP + H+ + heptaglutamyl-folate(THF) + Pi  (cytosol)
   Genes: FPGS
   MetaNetX MNXR99627

15. MAR04503, EC 3.5.4.9
   10-formyl-THF + H+ <-> 5,10-methenyl-THF + H2O  (cytosol)
   Genes: MTHFD1
   Evidence: PMID 12937168, 16171773, 3053686
   KEGG R01655; MetaNetX MNXR101748

16. MAR03929, EC 4.3.1.4
   5,10-methenyl-THF + NH3 -> 5-formiminotetrahydrofolate + H+  (cytosol)
   Genes: FTCD
   Evidence: PMID 10673422, 10773664, 14697341, 15272307, 7050870
   KEGG R02302; MetaNetX MNXR99667 Closed in the default model.

17. MAR07908, EC 6.3.2.17
   10-formyl-THF + 4 ATP + 4 glutamate -> 10-formyl-THF-glu(5) + 4 ADP + 4 H+ + 4 Pi  (cytosol)
   Genes: FPGS
   KEGG R01654; MetaNetX MNXR99631

18. MAR07910, EC 6.3.2.17
   10-formyl-THF-glu(5) + ATP + glutamate -> 10-formyl-THF-glu(6) + ADP + H+ + Pi  (cytosol)
   Genes: FPGS
   MetaNetX MNXR99632

19. MAR07912, EC 6.3.2.17
   10-formyl-THF-glu(6) + ATP + glutamate -> 10-formyl-THF-glu(7) + ADP + H+ + Pi  (cytosol)
   Genes: FPGS
   MetaNetX MNXR99624

20. MAR04655, EC 1.5.1.3
   folate + NADPH <-> dihydrofolate + NADP+  (cytosol)
   Genes: DHFR2 or DHFR
   Evidence: PMID 15153070, 16171773, 1631094, 4396284, 6882460, 962851
   KEGG R02236; MetaNetX MNXR97400

21. MAR08105, EC 6.3.2.17
   4 ATP + dihydrofolate + 4 glutamate -> 4 ADP + 4 H+ + pentaglutamyl-folate(DHF) + 4 Pi  (cytosol)
   Genes: FPGS
   MetaNetX MNXR99628

22. MAR08106, EC 6.3.2.17
   ATP + glutamate + pentaglutamyl-folate(DHF) -> ADP + H+ + hexaglutamyl-folate(DHF) + Pi  (cytosol)
   Genes: FPGS
   MetaNetX MNXR99629

23. MAR08107, EC 6.3.2.17
   ATP + glutamate + hexaglutamyl-folate(DHF) -> ADP + H+ + heptaglutamyl-folate(DHF) + Pi  (cytosol)
   Genes: FPGS
   MetaNetX MNXR99630

24. MAR04656, EC 1.5.1.3
   folate + NADPH -> dihydrofolate + NADP+  (mitochondria)
   Genes: DHFR2 or DHFR
   Evidence: PMID 15153070, 16171773, 1631094, 4396284, 6882460, 962851
   KEGG R02236; MetaNetX MNXR97400

25. MAR04335, EC 1.5.1.3
   dihydrofolate + H+ + NADPH <-> NADP+ + THF  (mitochondria)
   Genes: DHFR2 or DHFR
   Evidence: PMID 15153070, 16171773, 1631094, 6882460, 962851
   KEGG R00939; MetaNetX MNXR97401

26. MAR03923, EC 1.8.1.4, 2.1.2.10
   glycine + NAD+ + THF -> 5,10-methylene-THF + CO2 + H+ + NADH + NH3  (mitochondria)
   Genes: DLD and GCSH and AMT and GLDC
   Evidence: PMID 7916605
   KEGG R01221; MetaNetX MNXR100330

27. MAR04440, EC 1.5.1.15
   5,10-methenyl-THF + NADH <-> 5,10-methylene-THF + NAD+  (mitochondria)
   Genes: MTHFD2 or MTHFD2L
   Evidence: PMID 12024029, 1392622, 16171773, 3258307, 8218174
   KEGG R01218; MetaNetX MNXR101750

28. MAR04340, EC 3.5.4.9, 6.3.4.3
   ATP + formate + THF -> 10-formyl-THF + ADP + Pi  (mitochondria)
   Genes: MTHFD2 or MTHFD1L or MTHFD2L
   Evidence: PMID 12024029, 16171773, 3053686
   KEGG R00943; MetaNetX MNXR99672

29. MAR04505, EC 3.5.4.9
   10-formyl-THF + H+ <-> 5,10-methenyl-THF + H2O  (mitochondria)
   Genes: MTHFD2 or MTHFD1L or MTHFD2L
   Evidence: PMID 12937168, 16171773, 3053686
   KEGG R01655; MetaNetX MNXR101748

30. MAR04444, EC 1.5.1.5
   5,10-methenyl-THF + NADPH -> 5,10-methylene-THF + NADP+  (mitochondria)
   Genes: MTHFD2 or MTHFD1 or MTHFD1L
   Evidence: PMID 12937168, 14597174, 15033905, 16171773, 23838, 3053686, 8218174
   KEGG R01220; MetaNetX MNXR101749 Closed in the default model.

31. MAR04665, EC 2.1.2.10
   5,10-methenyl-THF + H2O -> 5-formyl-THF + H+  (mitochondria)
   Genes: DLD and GCSH and AMT and GLDC
   Evidence: PMID 7916605
   KEGG R02300; MetaNetX MNXR99614

32. MAR04666, EC 6.3.3.2
   5-formyl-THF + ATP -> 5,10-methenyl-THF + ADP + Pi  (mitochondria)
   Genes: MTHFS
   Evidence: PMID 12207015, 12764149, 8522195
   KEGG R02301; MetaNetX MNXR99668

33. MAR07909, EC 6.3.2.17
   10-formyl-THF + 4 ATP + 4 glutamate -> 10-formyl-THF-glu(5) + 4 ADP + 4 H+ + 4 Pi  (mitochondria)
   Genes: FPGS
   KEGG R01654; MetaNetX MNXR99631

34. MAR07911, EC 6.3.2.17
   10-formyl-THF-glu(5) + ATP + glutamate -> 10-formyl-THF-glu(6) + ADP + H+ + Pi  (mitochondria)
   Genes: FPGS
   MetaNetX MNXR99632

35. MAR07913, EC 6.3.2.17
   10-formyl-THF-glu(6) + ATP + glutamate -> 10-formyl-THF-glu(7) + ADP + H+ + Pi  (mitochondria)
   Genes: FPGS
   MetaNetX MNXR99646

36. MAR08115, EC 6.3.2.17
   4 ATP + 4 glutamate + THF -> 4 ADP + 4 H+ + pentaglutamyl-folate(THF) + 4 Pi  (mitochondria)
   Genes: FPGS
   MetaNetX MNXR99646

37. MAR08116, EC 6.3.2.17
   ATP + glutamate + pentaglutamyl-folate(THF) -> ADP + H+ + hexaglutamyl-folate(THF) + Pi  (mitochondria)
   Genes: FPGS
   MetaNetX MNXR99626

38. MAR08117, EC 6.3.2.17
   ATP + glutamate + hexaglutamyl-folate(THF) -> ADP + H+ + heptaglutamyl-folate(THF) + Pi  (mitochondria)
   Genes: FPGS
   MetaNetX MNXR99627

39. MAR08112, EC 6.3.2.17
   4 ATP + dihydrofolate + 4 glutamate -> 4 ADP + 4 H+ + pentaglutamyl-folate(DHF) + 4 Pi  (mitochondria)
   Genes: FPGS
   MetaNetX MNXR99628

40. MAR08113, EC 6.3.2.17
   ATP + glutamate + pentaglutamyl-folate(DHF) -> ADP + H+ + hexaglutamyl-folate(DHF) + Pi  (mitochondria)
   Genes: FPGS
   MetaNetX MNXR99629

41. MAR08114, EC 6.3.2.17
   ATP + glutamate + hexaglutamyl-folate(DHF) -> ADP + H+ + heptaglutamyl-folate(DHF) + Pi  (mitochondria)
   Genes: FPGS
   MetaNetX MNXR99630

42. MAR09726, EC 2.1.2.5
   5-formyl-THF + glutamate -> H+ + THF + N-formyl-L-glutamate  (cytosol)
   Genes: FTCD
   KEGG R03189; MetaNetX MNXR100282 Closed in the default model.

43. MAR07922, EC 3.4.19.9
   10-formyl-THF-glu(7) + H2O -> 10-formyl-THF-glu(6) + glutamate  (extracellular)
   Genes: GGH

44. MAR07921, EC 3.4.19.9
   10-formyl-THF-glu(6) + H2O -> 10-formyl-THF-glu(5) + glutamate  (extracellular)
   Genes: GGH

45. MAR07920, EC 3.4.19.9
   10-formyl-THF-glu(5) + 4 H2O -> 10-formyl-THF + 4 glutamate  (extracellular)
   Genes: GGH

46. MAR07925, EC 3.4.19.9
   10-formyl-THF-glu(7) + H2O -> 10-formyl-THF-glu(6) + glutamate  (lysosome)
   Genes: GGH

47. MAR07919, EC 3.4.19.9
   10-formyl-THF-glu(6) + H2O -> 10-formyl-THF-glu(5) + glutamate  (lysosome)
   Genes: GGH

48. MAR07916, EC 3.4.19.9
   10-formyl-THF-glu(5) + 4 H2O -> 10-formyl-THF + 4 glutamate  (lysosome)
   Genes: GGH

49. MAR08139, EC 3.4.19.9
   H2O + heptaglutamyl-folate(DHF) -> glutamate + hexaglutamyl-folate(DHF)  (extracellular)
   Genes: GGH

50. MAR08135, EC 3.4.19.9
   H2O + hexaglutamyl-folate(DHF) -> glutamate + pentaglutamyl-folate(DHF)  (extracellular)
   Genes: GGH

51. MAR08129, EC 3.4.19.9
   4 H2O + pentaglutamyl-folate(DHF) -> dihydrofolate + 4 glutamate  (extracellular)
   Genes: GGH

52. MAR08140, EC 3.4.19.9
   H2O + heptaglutamyl-folate(DHF) -> glutamate + hexaglutamyl-folate(DHF)  (lysosome)
   Genes: GGH

53. MAR08136, EC 3.4.19.9
   H2O + hexaglutamyl-folate(DHF) -> glutamate + pentaglutamyl-folate(DHF)  (lysosome)
   Genes: GGH

54. MAR08130, EC 3.4.19.9
   4 H2O + pentaglutamyl-folate(DHF) -> dihydrofolate + 4 glutamate  (lysosome)
   Genes: GGH

55. MAR08141, EC 3.4.19.9
   H2O + heptaglutamyl-folate(THF) -> glutamate + hexaglutamyl-folate(THF)  (extracellular)
   Genes: GGH

56. MAR08137, EC 3.4.19.9
   H2O + hexaglutamyl-folate(THF) -> glutamate + pentaglutamyl-folate(THF)  (extracellular)
   Genes: GGH

57. MAR08132, EC 3.4.19.9
   4 H2O + pentaglutamyl-folate(THF) -> 4 glutamate + THF  (extracellular)
   Genes: GGH
   KEGG R04242

58. MAR08142, EC 3.4.19.9
   H2O + heptaglutamyl-folate(THF) -> glutamate + hexaglutamyl-folate(THF)  (lysosome)
   Genes: GGH

59. MAR08138, EC 3.4.19.9
   H2O + hexaglutamyl-folate(THF) -> glutamate + pentaglutamyl-folate(THF)  (lysosome)
   Genes: GGH

60. MAR08133, EC 3.4.19.9
   4 H2O + pentaglutamyl-folate(THF) -> 4 glutamate + THF  (lysosome)
   Genes: GGH
   KEGG R04242

61. MAR08143, EC 6.3.3.2
   5-formyl-THF + ATP -> 5,10-methenyl-THF + ADP + Pi  (cytosol)
   Genes: MTHFS
   KEGG R02301; MetaNetX MNXR99672

62. MAR08758, EC 1.5.1.6
   formate + NAD+ -> CO2 + NADH  (cytosol)
   Genes: ALDH1L2 or ALDH1L1
   Rhea 15986, 15985; KEGG R00519; MetaNetX MNXR99501 Closed in the default model.

Subsystem: Folate metabolism